Pyruvate metabolism in Sulfolobus acidocaldarius Ron12/I
Subsystem of Path2Models BMID000000142769, a genome-scale metabolic model of Sulfolobus acidocaldarius Ron12/I. It holds 26 reactions and 44 genes.
The model assigns no subsystems; reactions are grouped by the KEGG pathway of their KEGG reaction, so a group may be only a fragment of its pathway. Arrows are two-way because the pipeline did not curate directions.

1. Acetyl-CoA:acetyl-CoA C-acetyltransferase, EC 2.3.1.16, 2.3.1.9
   CoA + acetoacetyl-CoA(4-) ⇌ 2 acetyl-CoA(4-)  (intracellular)
   Genes: SACRON12I_RS04600 or SACRON12I_RS05310 or SACRON12I_RS05345 or SACRON12I_RS10680 or SACRON12I_RS10790 or SACRON12I_RS10795 or SACRON12I_RS11070

2. pyruvate:ferredoxin 2-oxidoreductase (CoA-acetylating), EC 1.2.7.-, 1.2.7.1
   H(+) + CO(2) + reduced ferredoxin + acetyl-CoA(4-) ⇌ CoA + oxidized ferredoxin + pyruvate  (intracellular)
   Genes: SACRON12I_RS05190 or SACRON12I_RS10880 or SACRON12I_RS10885 or SACRON12I_RS10890 or porB or SACRON12I_RS00645 or SACRON12I_RS01655

3. ATP:pyruvate 2-O-phosphotransferase, EC 2.7.1.40
   pyruvate + ATP ⇌ H(+) + ADP + phosphoenolpyruvate  (intracellular)
   Genes: pyk or ndk or ppsA

4. GTP:oxaloacetate carboxy-lyase (adding GTP;phosphoenolpyruvate-forming), EC 4.1.1.32
   H(+) + oxaloacetate + GTP ⇌ CO(2) + GDP(2-) + phosphoenolpyruvate  (intracellular)
   Genes: SACRON12I_RS05240 or ppcA

5. ITP:oxaloacetate carboxy-lyase (adding ITP; phosphoenolpyruvate-forming), EC 4.1.1.32, 4.1.1.49
   H(+) + CO(2) + phosphoenolpyruvate + IDP ⇌ ITP(3-) + oxaloacetate  (intracellular)
   Genes: SACRON12I_RS05240 or ppcA

6. (S)-malate:NAD+ oxidoreductase, EC 1.1.1.299, 1.1.1.37, 1.1.1.38
   H(+) + NADH(2-) + oxaloacetate ⇌ NAD(+) + (S)-malate  (intracellular)
   Genes: SACRON12I_RS01200

7. (S)-malate hydro-lyase (fumarate-forming), EC 4.2.1.2
   H2O + fumarate(2-) ⇌ (S)-malate  (intracellular)
   Genes: SACRON12I_RS00580

8. (S)-malate:NAD+ oxidoreductase (decarboxylating), EC 1.1.1.38, 1.1.1.39, 1.1.1.40, 4.1.1.3
   NAD(+) + (S)-malate ⇌ NADH(2-) + CO(2) + pyruvate  (intracellular)
   Genes: SACRON12I_RS10420

9. phosphate:oxaloacetate carboxy-lyase (adding phosphate;phosphoenolpyruvate-forming), EC 4.1.1.31
   H(+) + oxaloacetate + phosphate ⇌ CO(2) + H2O + phosphoenolpyruvate  (intracellular)
   Genes: ppcA or SACRON12I_RS05240

10. pyruvate:ubiquinone oxidoreductase, EC 1.2.5.1
   H2O + pyruvate + Ubiquinone ⇌ CO(2) + acetate + Ubiquinol  (intracellular)
   Genes: SACRON12I_RS09330

11. ATP:acetate adenylyltransferase, EC 6.2.1.1
   H(+) + acetate + ATP ⇌ diphosphate(3-) + acetyl AMP  (intracellular)
   Genes: SACRON12I_RS00115 or acs or SACRON12I_RS05475 or SACRON12I_RS09970 or SACRON12I_RS10805 or SACRON12I_RS11120

12. acetyl adenylate:CoA acetyltransferase, EC 6.2.1.1
   H(+) + AMP + acetyl-CoA(4-) ⇌ CoA + acetyl AMP  (intracellular)
   Genes: SACRON12I_RS00115 or acs or SACRON12I_RS05475 or SACRON12I_RS09970 or SACRON12I_RS10805 or SACRON12I_RS11120

13. Acetyl phosphate phosphohydrolase, EC 3.6.1.7
   H2O + acetyl phosphate(2-) ⇌ H(+) + acetate + phosphate  (intracellular)
   Genes: SACRON12I_RS06795

14. Acetate:CoA ligase (ADP-forming), EC 6.2.1.13
   CoA + acetate + ATP ⇌ acetyl-CoA(4-) + ADP + phosphate  (intracellular)
   Genes: SACRON12I_RS00115 or acs or SACRON12I_RS05475 or SACRON12I_RS09970 or SACRON12I_RS10805 or SACRON12I_RS11120

15. acetyl-CoA:3-methyl-2-oxobutanoate C-acetyltransferase (thioester-hydrolysing, carboxymethyl-forming), EC 2.3.3.13, 4.1.3.12
   H2O + acetyl-CoA(4-) + 3-methyl-2-oxobutanoate ⇌ H(+) + CoA + (2S)-2-isopropylmalate(2-)  (intracellular)
   Genes: SACRON12I_RS04490 or lysS or cimA

16. acetyl-CoA:glyoxylate C-acetyltransferase (thioester-hydrolysing, carboxymethyl-forming), EC 2.3.3.9, 4.1.3.2
   H2O + acetyl-CoA(4-) + glyoxylate ⇌ H(+) + CoA + (S)-malate  (intracellular)
   Genes: SACRON12I_RS10585

17. (S)-malate:NADP+ oxidoreductase, EC 1.1.1.299, 1.1.1.82
   H(+) + oxaloacetate + NADPH ⇌ NADP(+) + (S)-malate  (intracellular)
   Genes: SACRON12I_RS01200

18. Acetyl-CoA:formate C-acetyltransferase, EC 1.97.1.4, 2.3.1.54
   CoA + pyruvate ⇌ acetyl-CoA(4-) + formate  (intracellular)
   Genes: SACRON12I_RS00645 or SACRON12I_RS01655 or SACRON12I_RS05190 or SACRON12I_RS10880 or SACRON12I_RS10885 or SACRON12I_RS10890 or porB

19. acetyl-CoA:enzyme N6-(dihydrolipoyl)lysine S-acetyltransferase, EC 2.3.1.12
   dihydrolipoylprotein + acetyl-CoA(4-) ⇌ CoA + [Dihydrolipoyllysine-residue acetyltransferase] S-acetyldihydrolipoyllysine  (intracellular)
   Genes: SACRON12I_RS00645 or SACRON12I_RS01655 or SACRON12I_RS05190 or SACRON12I_RS10880 or SACRON12I_RS10885 or SACRON12I_RS10890 or porB

20. R03270, EC 1.2.4.1
   H(+) + [Dihydrolipoyllysine-residue acetyltransferase] S-acetyldihydrolipoyllysine + Thiamine diphosphate ⇌ 2-Hydroxyethyl-ThPP + Enzyme N6-(lipoyl)lysine  (intracellular)
   Genes: SACRON12I_RS00645 or SACRON12I_RS01655 or SACRON12I_RS05190 or SACRON12I_RS10880 or SACRON12I_RS10885 or SACRON12I_RS10890 or porB

21. pyruvate:thiamin diphosphate acetaldehydetransferase (decarboxylating), EC 1.2.4.1, 2.2.1.6, 4.1.1.1
   H(+) + H(+) + pyruvate + Thiamine diphosphate ⇌ CO(2) + 2-Hydroxyethyl-ThPP  (intracellular)
   Genes: SACRON12I_RS05420 or SACRON12I_RS07440 or SACRON12I_RS11035 or SACRON12I_RS00645 or SACRON12I_RS01655 or SACRON12I_RS05190 or SACRON12I_RS10880 or SACRON12I_RS10885 or SACRON12I_RS10890 or porB

22. ATP:oxaloacetate carboxy-lyase (transphosphorylating;phosphoenolpyruvate-forming), EC 4.1.1.49
   CO(2) + ADP + phosphoenolpyruvate ⇌ ATP + oxaloacetate  (intracellular)
   Genes: ppcA or SACRON12I_RS05240

23. enzyme N6-(dihydrolipoyl)lysine:NAD+ oxidoreductase, EC 1.8.1.4
   H(+) + NADH(2-) + Enzyme N6-(lipoyl)lysine ⇌ dihydrolipoylprotein + NAD(+)  (intracellular)
   Genes: SACRON12I_RS00645 or SACRON12I_RS01655 or SACRON12I_RS01005 or SACRON12I_RS01010 or SACRON12I_RS11160 or SACRON12I_RS11165 or SACRON12I_RS05190 or SACRON12I_RS10880 or SACRON12I_RS10885 or SACRON12I_RS10890 or porB

24. ATP:pyruvate,water phosphotransferase, EC 2.7.9.2
   H2O + pyruvate + ATP ⇌ 2 H(+) + AMP + phosphoenolpyruvate + phosphate  (intracellular)
   Genes: ppsA or pyk

25. NTP:pyruvate O2-phosphotransferase, EC 2.7.1.40
   pyruvate + ribonucleoside triphosphate ⇌ ribonucleoside diphosphate + phosphoenolpyruvate  (intracellular)
   Genes: pyk or ppsA

26. Succinate:ubiquinone oxidoreductase, EC 1.3.5.1
   succinate(2-) + Ubiquinone ⇌ Ubiquinol + fumarate(2-)  (intracellular)
   Genes: SACRON12I_RS11835 or SACRON12I_RS11840 or SACRON12I_RS04690